output_orthofinder_from_HS (PaulineGHG/aucomana): lipid IVA biosynthesis
Organism: an organism or community that the file does not name
6 reactions and 6 genes.

1. acyl-[acyl-carrier-protein]-UDP-N- acetylglucosamine O-acyltransferase
   UDP-N-acetyl-α-D-glucosamine + a (3R)-3-hydroxytetradecanoyl-[acp] => UDP-3-O-[(3R)-3-hydroxymyristoyl]-N-acetyl-α-D-glucosamine + a soluble [acyl-carrier protein]  (cytosol)
   Genes: SF0171

2. UDP-3-O-[3-hydroxymyristoyl] N-acetylglucosamine deacetylase
   UDP-3-O-[(3R)-3-hydroxymyristoyl]-N-acetyl-α-D-glucosamine + H2O => UDP-3-O-(3-hydroxymyristoyl)-α-D-glucosamine + acetate  (cytosol)
   Genes: SF0093

3. UDP-3-O-[3-hydroxymyristoyl] glucosamine N-acyltransferase
   a (3R)-3-hydroxytetradecanoyl-[acp] + UDP-3-O-(3-hydroxymyristoyl)-α-D-glucosamine => UDP-2-N,3-O-bis[(3R)-3-hydroxytetradecanoyl]-α-D-glucosamine + a soluble [acyl-carrier protein] + H+  (cytosol)
   Genes: SF0169

4. lipid-A-disaccharide synthase
   lipid X (E. coli) + UDP-2-N,3-O-bis[(3R)-3-hydroxytetradecanoyl]-α-D-glucosamine => H+ + lipid A disaccharide (E. coli) + UDP  (cytosol)
   Genes: SF0172

5. tetraacyldisaccharide 4'-kinase
   lipid A disaccharide (E. coli) + ATP => H+ + lipid IVA (E. coli) + ADP  (cytosol)
   Genes: SF0911

6. UDP-2,3-diacylglucosamine hydrolase
   H2O + UDP-2-N,3-O-bis[(3R)-3-hydroxytetradecanoyl]-α-D-glucosamine => 2 H+ + lipid X (E. coli) + UMP  (cytosol)
   Genes: SF0455

Genes: SF0172, SF0455, SF0911, SF0093, SF0169, SF0171